One subsystem of Generic genome-scale metabolic model of Homo sapiens (QuantitativeBiology/ai-hackathon-humangem), a genome-scale metabolic model of Homo sapiens: 48 reactions and 11 genes (part 1 of 2).

1. 1-acylglycerol acylhydrolase, EC 3.1.1.23
   1-acylglycerol-VLDL pool + H2O -> fatty acid-VLDL pool + glycerol  (cytosol)
   Genes: MGLL or ABHD12 or ABHD6

2. fatty acid-uptake pool formation
   0.5 fatty acid-chylomicron pool + 0.5 fatty acid-VLDL pool -> fatty acid-uptake pool  (extracellular)

3. (10Z)-heptadecenoic acid formation
   fatty acid-uptake pool -> 0.0001 (10Z)-heptadecenoic acid + 0.0001 (11Z,14Z)-eicosadienoic acid + 0.0001 (11Z,14Z,17Z)-eicosatrienoic acid + 0.0001 (13Z)-eicosenoic acid + 0.0001 (13Z)-octadecenoic acid + 0.0001 (13Z,16Z)-docosadienoic acid + 0.0001 (4Z,7Z,10Z,13Z,16Z)-DPA + 0.0001 (6Z,9Z)-octadecadienoic acid + 0.0001 (6Z,9Z,12Z,15Z,18Z)-TPA + 0.0001 (6Z,9Z,12Z,15Z,18Z,21Z)-THA + 0.0001 (7Z)-octadecenoic acid + 0.0001 (7Z)-tetradecenoic acid + 0.0001 (9E)-tetradecenoic acid + 0.0001 (9Z,12Z,15Z,18Z)-TTA + 0.0001 (9Z,12Z,15Z,18Z,21Z)-TPA + 0.0001 10,13,16,19-docosatetraenoic acid + 0.0001 (10Z,13Z,16Z)-docosatrienoic acid + 0.0001 12,15,18,21-tetracosatetraenoic acid + 0.0001 13,16,19-docosatrienoic acid + 0.0001 7-palmitoleic acid + 0.0001 8,11-eicosadienoic acid + 0.0001 9-eicosenoic acid + 0.0001 9-heptadecylenic acid + 0.0001 adrenic acid + 0.0082 arachidonate + 0.0001 behenic acid + 0.0001 cerotic acid + 0.0001 cis-cetoleic acid + 0.0001 cis-erucic acid + 0.0001 cis-gondoic acid + 0.0001 cis-vaccenic acid + 0.0041 DHA + 0.002 dihomo-gamma-linolenate + 0.0001 DPA + 0.0001 eicosanoate + 0.0001 elaidate + 0.001 EPA + 0.0001 gamma-linolenate + 0.0001 heneicosanoic acid + 0.0001 lauric acid + 0.0001 lignocerate + 0.1535 linoleate + 0.0092 linolenate + 0.0001 margaric acid + 0.0001 mead acid + 0.0338 myristic acid + 0.0001 nervonic acid + 0.0001 nonadecylic acid + 0.3837 oleate + 0.0001 omega-3-arachidonic acid + 0.3015 palmitate + 0.0522 palmitolate + 0.0001 pentadecylic acid + 0.0001 physeteric acid + 0.046 stearate + 0.0001 stearidonic acid + 0.0001 tricosanoic acid + 0.0001 tridecylic acid + 0.0001 ximenic acid  (extracellular)

4. lipoprotein lipase (HDL), EC 3.1.1.34
   HDL -> 20 cholesterol + 160 cholesterol-ester pool + HDL remnant  (extracellular)
   Genes: LPL

5. lipoprotein lipase (LDL), EC 3.1.1.34
   LDL -> 680 cholesterol + 1515 cholesterol-ester pool + LDL remnant  (extracellular)
   Genes: LPL

6. lipid droplet formation
   0.19 1,2-diacylglycerol-LD-TAG pool + 0.0014 1-acyl-PE pool + 0.0024 1-radyl-2-acyl-sn-glycero-3-phosphocholine + 0.0006 2-lysolecithin pool + 0.005 cholesterol + 0.34 cholesterol-ester pool + 0.0008 O-1-alk-1-enyl-2-acyl-sn-glycero-3-phosphoethanolamine + 0.0092 PC-LD pool + 0.0034 PE-LD pool + 0.0016 PI pool + 0.0002 PS-LD pool + 0.0004 SM pool + 0.44 TAG-LD pool + 0.005 fatty acid pool -> lipid droplet  (cytosol)
   Genes: PLIN3 or FITM1 or PLIN2 or PLIN1 or PLIN4 or BSCL2 or FITM2

7. phospholipids extracellular pool formation
   2 bile-PC pool + PC-LD pool + PE-LD pool -> phospholipids extracellular pool  (extracellular)

8. (10Z)-heptadecenoic acid formation
   fatty acid-LD-TG1 pool (liver tissue) -> 0.0001 (10Z)-heptadecenoic acid + 0.0001 (11Z,14Z)-eicosadienoic acid + 0.0001 (11Z,14Z,17Z)-eicosatrienoic acid + 0.0001 (13Z)-eicosenoic acid + 0.0001 (13Z)-octadecenoic acid + 0.0001 (13Z,16Z)-docosadienoic acid + 0.0001 (4Z,7Z,10Z,13Z,16Z)-DPA + 0.0001 (6Z,9Z)-octadecadienoic acid + 0.0001 (6Z,9Z,12Z,15Z,18Z)-TPA + 0.0001 (6Z,9Z,12Z,15Z,18Z,21Z)-THA + 0.0001 (7Z)-octadecenoic acid + 0.0001 (7Z)-tetradecenoic acid + 0.0001 (9E)-tetradecenoic acid + 0.0001 (9Z,12Z,15Z,18Z)-TTA + 0.0001 (9Z,12Z,15Z,18Z,21Z)-TPA + 0.0001 10,13,16,19-docosatetraenoic acid + 0.0001 (10Z,13Z,16Z)-docosatrienoic acid + 0.0001 12,15,18,21-tetracosatetraenoic acid + 0.0001 13,16,19-docosatrienoic acid + 0.0001 7-palmitoleic acid + 0.0001 8,11-eicosadienoic acid + 0.0001 9-eicosenoic acid + 0.0001 9-heptadecylenic acid + 0.0001 adrenic acid + 0.0024 arachidonate + 0.0001 behenic acid + 0.0001 cerotic acid + 0.0001 cis-cetoleic acid + 0.0001 cis-erucic acid + 0.0001 cis-gondoic acid + 0.0208 cis-vaccenic acid + 0.0005 DHA + 0.0013 dihomo-gamma-linolenate + 0.0017 DPA + 0.0001 eicosanoate + 0.0001 elaidate + 0.0013 EPA + 0.0048 gamma-linolenate + 0.0001 heneicosanoic acid + 0.0001 lauric acid + 0.0001 lignocerate + 0.0741 linoleate + 0.0037 linolenate + 0.0001 margaric acid + 0.0001 mead acid + 0.0096 myristic acid + 0.0001 nervonic acid + 0.0001 nonadecylic acid + 0.122 oleate + 0.0001 omega-3-arachidonic acid + 0.64 palmitate + 0.0286 palmitolate + 0.0001 pentadecylic acid + 0.0001 physeteric acid + 0.082 stearate + 0.0028 stearidonic acid + 0.0001 tricosanoic acid + 0.0001 tridecylic acid + 0.0001 ximenic acid  (cytosol)
   Evidence: PMID 16137923

9. (10Z)-heptadecenoic acid formation
   fatty acid-LD-PC pool (liver tissue) <-> 0.0005 (10Z)-heptadecenoic acid + 0.0005 (11Z,14Z)-eicosadienoic acid + 0.0005 (11Z,14Z,17Z)-eicosatrienoic acid + 0.0005 (13Z)-eicosenoic acid + 0.0005 (13Z)-octadecenoic acid + 0.0005 (13Z,16Z)-docosadienoic acid + 0.0039 (4Z,7Z,10Z,13Z,16Z)-DPA + 0.0005 (6Z,9Z)-octadecadienoic acid + 0.0005 (6Z,9Z,12Z,15Z,18Z)-TPA + 0.0005 (6Z,9Z,12Z,15Z,18Z,21Z)-THA + 0.0005 (7Z)-octadecenoic acid + 0.0005 (7Z)-tetradecenoic acid + 0.0005 (9E)-tetradecenoic acid + 0.0005 (9Z,12Z,15Z,18Z)-TTA + 0.0005 (9Z,12Z,15Z,18Z,21Z)-TPA + 0.0005 10,13,16,19-docosatetraenoic acid + 0.0005 (10Z,13Z,16Z)-docosatrienoic acid + 0.0005 12,15,18,21-tetracosatetraenoic acid + 0.0005 13,16,19-docosatrienoic acid + 0.0005 7-palmitoleic acid + 0.0005 8,11-eicosadienoic acid + 0.0005 9-eicosenoic acid + 0.0005 9-heptadecylenic acid + 0.0011 adrenic acid + 0.0709 arachidonate + 0.0005 behenic acid + 0.0005 cerotic acid + 0.0005 cis-cetoleic acid + 0.0005 cis-erucic acid + 0.0005 cis-gondoic acid + 0.0271 cis-vaccenic acid + 0.0252 DHA + 0.0228 dihomo-gamma-linolenate + 0.0056 DPA + 0.0005 eicosanoate + 0.0005 elaidate + 0.0109 EPA + 0.0036 gamma-linolenate + 0.0005 heneicosanoic acid + 0.0005 lauric acid + 0.0005 lignocerate + 0.2479 linoleate + 0.0047 linolenate + 0.0005 margaric acid + 0.0005 mead acid + 0.0054 myristic acid + 0.0005 nervonic acid + 0.0005 nonadecylic acid + 0.1143 oleate + 0.0178 omega-3-arachidonic acid + 0.2781 palmitate + 0.0105 palmitolate + 0.0005 pentadecylic acid + 0.0005 physeteric acid + 0.1271 stearate + 0.0026 stearidonic acid + 0.0005 tricosanoic acid + 0.0005 tridecylic acid + 0.0005 ximenic acid  (cytosol)
   Evidence: PMID 16137923

10. (10Z)-heptadecenoic acid formation
   fatty acid-LD-SM pool (liver tissue) <-> 0.002 (10Z)-heptadecenoic acid + 0.002 (11Z,14Z)-eicosadienoic acid + 0.002 (11Z,14Z,17Z)-eicosatrienoic acid + 0.002 (13Z)-eicosenoic acid + 0.002 (13Z)-octadecenoic acid + 0.002 (13Z,16Z)-docosadienoic acid + 0.002 (4Z,7Z,10Z,13Z,16Z)-DPA + 0.002 (6Z,9Z)-octadecadienoic acid + 0.002 (6Z,9Z,12Z,15Z,18Z)-TPA + 0.002 (6Z,9Z,12Z,15Z,18Z,21Z)-THA + 0.002 (7Z)-octadecenoic acid + 0.002 (7Z)-tetradecenoic acid + 0.002 (9E)-tetradecenoic acid + 0.002 (9Z,12Z,15Z,18Z)-TTA + 0.002 (9Z,12Z,15Z,18Z,21Z)-TPA + 0.002 10,13,16,19-docosatetraenoic acid + 0.002 (10Z,13Z,16Z)-docosatrienoic acid + 0.002 12,15,18,21-tetracosatetraenoic acid + 0.002 13,16,19-docosatrienoic acid + 0.002 7-palmitoleic acid + 0.002 8,11-eicosadienoic acid + 0.002 9-eicosenoic acid + 0.002 9-heptadecylenic acid + 0.002 adrenic acid + 0.0136 arachidonate + 0.002 behenic acid + 0.002 cerotic acid + 0.002 cis-cetoleic acid + 0.002 cis-erucic acid + 0.002 cis-gondoic acid + 0.0453 cis-vaccenic acid + 0.003 DHA + 0.002 dihomo-gamma-linolenate + 0.002 DPA + 0.002 eicosanoate + 0.002 elaidate + 0.0068 EPA + 0.002 gamma-linolenate + 0.002 heneicosanoic acid + 0.002 lauric acid + 0.002 lignocerate + 0.025 linoleate + 0.0075 linolenate + 0.002 margaric acid + 0.002 mead acid + 0.011 myristic acid + 0.002 nervonic acid + 0.002 nonadecylic acid + 0.061 oleate + 0.002 omega-3-arachidonic acid + 0.557 palmitate + 0.0358 palmitolate + 0.002 pentadecylic acid + 0.002 physeteric acid + 0.138 stearate + 0.002 stearidonic acid + 0.002 tricosanoic acid + 0.002 tridecylic acid + 0.002 ximenic acid  (cytosol)
   Evidence: PMID 16137923

11. Fatty acid pool formation and breakdown
   fatty acid pool <-> 0.0004 (10Z)-heptadecenoic acid + 0.0004 (11Z,14Z)-eicosadienoic acid + 0.0004 (11Z,14Z,17Z)-eicosatrienoic acid + 0.0004 (13Z)-eicosenoic acid + 0.0004 (13Z)-octadecenoic acid + 0.0004 (13Z,16Z)-docosadienoic acid + 0.0038 (4Z,7Z,10Z,13Z,16Z)-DPA + 0.0004 (6Z,9Z)-octadecadienoic acid + 0.0004 (6Z,9Z,12Z,15Z,18Z)-TPA + 0.0004 (6Z,9Z,12Z,15Z,18Z,21Z)-THA + 0.0004 (7Z)-octadecenoic acid + 0.0004 (7Z)-tetradecenoic acid + 0.0004 (9E)-tetradecenoic acid + 0.0004 (9Z,12Z,15Z,18Z)-TTA + 0.0004 (9Z,12Z,15Z,18Z,21Z)-TPA + 0.0004 10,13,16,19-docosatetraenoic acid + 0.0004 (10Z,13Z,16Z)-docosatrienoic acid + 0.0004 12,15,18,21-tetracosatetraenoic acid + 0.0004 13,16,19-docosatrienoic acid + 0.0004 7-palmitoleic acid + 0.0004 8,11-eicosadienoic acid + 0.0004 9-eicosenoic acid + 0.0004 9-heptadecylenic acid + 0.0014 adrenic acid + 0.1083 arachidonate + 0.0004 behenic acid + 0.0004 cerotic acid + 0.0004 cis-cetoleic acid + 0.0004 cis-erucic acid + 0.0004 cis-gondoic acid + 0.025 cis-vaccenic acid + 0.0278 DHA + 0.0215 dihomo-gamma-linolenate + 0.0059 DPA + 0.0004 eicosanoate + 0.0004 elaidate + 0.0116 EPA + 0.0029 gamma-linolenate + 0.0004 heneicosanoic acid + 0.0004 lauric acid + 0.0004 lignocerate + 0.1915 linoleate + 0.0084 linolenate + 0.0004 margaric acid + 0.0004 mead acid + 0.0133 myristic acid + 0.0004 nervonic acid + 0.0004 nonadecylic acid + 0.1545 oleate + 0.0115 omega-3-arachidonic acid + 0.222 palmitate + 0.0219 palmitolate + 0.0004 pentadecylic acid + 0.0004 physeteric acid + 0.1498 stearate + 0.0025 stearidonic acid + 0.0004 tricosanoic acid + 0.0004 tridecylic acid + 0.0004 ximenic acid  (cytosol)

12. (10Z)-heptadecenoic acid formation
   fatty acid-LD-TG2 pool (liver tissue) -> 0.0001 (10Z)-heptadecenoic acid + 0.0001 (11Z,14Z)-eicosadienoic acid + 0.0001 (11Z,14Z,17Z)-eicosatrienoic acid + 0.0001 (13Z)-eicosenoic acid + 0.0001 (13Z)-octadecenoic acid + 0.0001 (13Z,16Z)-docosadienoic acid + 0.0016 (4Z,7Z,10Z,13Z,16Z)-DPA + 0.0001 (6Z,9Z)-octadecadienoic acid + 0.0001 (6Z,9Z,12Z,15Z,18Z)-TPA + 0.0001 (6Z,9Z,12Z,15Z,18Z,21Z)-THA + 0.0001 (7Z)-octadecenoic acid + 0.0001 (7Z)-tetradecenoic acid + 0.0001 (9E)-tetradecenoic acid + 0.0001 (9Z,12Z,15Z,18Z)-TTA + 0.0001 (9Z,12Z,15Z,18Z,21Z)-TPA + 0.0001 10,13,16,19-docosatetraenoic acid + 0.0001 (10Z,13Z,16Z)-docosatrienoic acid + 0.0001 12,15,18,21-tetracosatetraenoic acid + 0.0001 13,16,19-docosatrienoic acid + 0.0001 7-palmitoleic acid + 0.0001 8,11-eicosadienoic acid + 0.0001 9-eicosenoic acid + 0.0001 9-heptadecylenic acid + 0.0032 adrenic acid + 0.0521 arachidonate + 0.0001 behenic acid + 0.0001 cerotic acid + 0.0001 cis-cetoleic acid + 0.0001 cis-erucic acid + 0.0001 cis-gondoic acid + 0.0217 cis-vaccenic acid + 0.0081 DHA + 0.0023 dihomo-gamma-linolenate + 0.0018 DPA + 0.0001 eicosanoate + 0.0001 elaidate + 0.0003 EPA + 0.003 gamma-linolenate + 0.0001 heneicosanoic acid + 0.0001 lauric acid + 0.0001 lignocerate + 0.281 linoleate + 0.0119 linolenate + 0.0001 margaric acid + 0.0001 mead acid + 0.0024 myristic acid + 0.0001 nervonic acid + 0.0001 nonadecylic acid + 0.4226 oleate + 0.0001 omega-3-arachidonic acid + 0.12 palmitate + 0.0229 palmitolate + 0.0001 pentadecylic acid + 0.0001 physeteric acid + 0.0384 stearate + 0.0025 stearidonic acid + 0.0001 tricosanoic acid + 0.0001 tridecylic acid + 0.0001 ximenic acid  (cytosol)
   Evidence: PMID 16137923

13. (10Z)-heptadecenoic acid formation
   fatty acid-LD-TG3 pool (liver tissue) -> 0.0001 (10Z)-heptadecenoic acid + 0.0001 (11Z,14Z)-eicosadienoic acid + 0.0001 (11Z,14Z,17Z)-eicosatrienoic acid + 0.0001 (13Z)-eicosenoic acid + 0.0001 (13Z)-octadecenoic acid + 0.0001 (13Z,16Z)-docosadienoic acid + 0.0011 (4Z,7Z,10Z,13Z,16Z)-DPA + 0.0001 (6Z,9Z)-octadecadienoic acid + 0.0001 (6Z,9Z,12Z,15Z,18Z)-TPA + 0.0001 (6Z,9Z,12Z,15Z,18Z,21Z)-THA + 0.0001 (7Z)-octadecenoic acid + 0.0001 (7Z)-tetradecenoic acid + 0.0001 (9E)-tetradecenoic acid + 0.0001 (9Z,12Z,15Z,18Z)-TTA + 0.0001 (9Z,12Z,15Z,18Z,21Z)-TPA + 0.0001 10,13,16,19-docosatetraenoic acid + 0.0001 (10Z,13Z,16Z)-docosatrienoic acid + 0.0001 12,15,18,21-tetracosatetraenoic acid + 0.0001 13,16,19-docosatrienoic acid + 0.0001 7-palmitoleic acid + 0.0001 8,11-eicosadienoic acid + 0.0001 9-eicosenoic acid + 0.0001 9-heptadecylenic acid + 0.0022 adrenic acid + 0.0264 arachidonate + 0.0001 behenic acid + 0.0001 cerotic acid + 0.0001 cis-cetoleic acid + 0.0001 cis-erucic acid + 0.0001 cis-gondoic acid + 0.0194 cis-vaccenic acid + 0.0221 DHA + 0.0141 dihomo-gamma-linolenate + 0.0038 DPA + 0.0001 eicosanoate + 0.0001 elaidate + 0.0035 EPA + 0.0081 gamma-linolenate + 0.0001 heneicosanoic acid + 0.0001 lauric acid + 0.0001 lignocerate + 0.278 linoleate + 0.0023 linolenate + 0.0001 margaric acid + 0.0001 mead acid + 0.003 myristic acid + 0.0001 nervonic acid + 0.0001 nonadecylic acid + 0.4519 oleate + 0.0001 omega-3-arachidonic acid + 0.0849 palmitate + 0.014 palmitolate + 0.0001 pentadecylic acid + 0.0001 physeteric acid + 0.0584 stearate + 0.0026 stearidonic acid + 0.0001 tricosanoic acid + 0.0001 tridecylic acid + 0.0001 ximenic acid  (cytosol)
   Evidence: PMID 16137923

14. (10Z)-heptadecenoic acid formation
   fatty acid-LD-PE pool (liver tissue) -> 0.0005 (10Z)-heptadecenoic acid + 0.0005 (11Z,14Z)-eicosadienoic acid + 0.0005 (11Z,14Z,17Z)-eicosatrienoic acid + 0.0005 (13Z)-eicosenoic acid + 0.0005 (13Z)-octadecenoic acid + 0.0005 (13Z,16Z)-docosadienoic acid + 0.0052 (4Z,7Z,10Z,13Z,16Z)-DPA + 0.0005 (6Z,9Z)-octadecadienoic acid + 0.0005 (6Z,9Z,12Z,15Z,18Z)-TPA + 0.0005 (6Z,9Z,12Z,15Z,18Z,21Z)-THA + 0.0005 (7Z)-octadecenoic acid + 0.0005 (7Z)-tetradecenoic acid + 0.0005 (9E)-tetradecenoic acid + 0.0005 (9Z,12Z,15Z,18Z)-TTA + 0.0005 (9Z,12Z,15Z,18Z,21Z)-TPA + 0.0005 10,13,16,19-docosatetraenoic acid + 0.0005 (10Z,13Z,16Z)-docosatrienoic acid + 0.0005 12,15,18,21-tetracosatetraenoic acid + 0.0005 13,16,19-docosatrienoic acid + 0.0005 7-palmitoleic acid + 0.0005 8,11-eicosadienoic acid + 0.0005 9-eicosenoic acid + 0.0005 9-heptadecylenic acid + 0.0007 adrenic acid + 0.2125 arachidonate + 0.0005 behenic acid + 0.0005 cerotic acid + 0.0005 cis-cetoleic acid + 0.0005 cis-erucic acid + 0.0005 cis-gondoic acid + 0.0285 cis-vaccenic acid + 0.0459 DHA + 0.0411 dihomo-gamma-linolenate + 0.0067 DPA + 0.0005 eicosanoate + 0.0005 elaidate + 0.0221 EPA + 0.0011 gamma-linolenate + 0.0005 heneicosanoic acid + 0.0005 lauric acid + 0.0005 lignocerate + 0.1312 linoleate + 0.0166 linolenate + 0.0005 margaric acid + 0.0005 mead acid + 0.0319 myristic acid + 0.0005 nervonic acid + 0.0005 nonadecylic acid + 0.0619 oleate + 0.0163 omega-3-arachidonic acid + 0.1243 palmitate + 0.0327 palmitolate + 0.0005 pentadecylic acid + 0.0005 physeteric acid + 0.1983 stearate + 0.0025 stearidonic acid + 0.0005 tricosanoic acid + 0.0005 tridecylic acid + 0.0005 ximenic acid  (cytosol)
   Evidence: PMID 16137923

15. (10Z)-heptadecenoic acid formation
   fatty acid-LD-PS pool (liver tissue) -> 0.0005 (10Z)-heptadecenoic acid + 0.0005 (11Z,14Z)-eicosadienoic acid + 0.0005 (11Z,14Z,17Z)-eicosatrienoic acid + 0.0005 (13Z)-eicosenoic acid + 0.0005 (13Z)-octadecenoic acid + 0.0005 (13Z,16Z)-docosadienoic acid + 0.0055 (4Z,7Z,10Z,13Z,16Z)-DPA + 0.0005 (6Z,9Z)-octadecadienoic acid + 0.0005 (6Z,9Z,12Z,15Z,18Z)-TPA + 0.0005 (6Z,9Z,12Z,15Z,18Z,21Z)-THA + 0.0005 (7Z)-octadecenoic acid + 0.0005 (7Z)-tetradecenoic acid + 0.0005 (9E)-tetradecenoic acid + 0.0005 (9Z,12Z,15Z,18Z)-TTA + 0.0005 (9Z,12Z,15Z,18Z,21Z)-TPA + 0.0005 10,13,16,19-docosatetraenoic acid + 0.0005 (10Z,13Z,16Z)-docosatrienoic acid + 0.0005 12,15,18,21-tetracosatetraenoic acid + 0.0005 13,16,19-docosatrienoic acid + 0.0005 7-palmitoleic acid + 0.0005 8,11-eicosadienoic acid + 0.0005 9-eicosenoic acid + 0.0005 9-heptadecylenic acid + 0.0043 adrenic acid + 0.2005 arachidonate + 0.0005 behenic acid + 0.0005 cerotic acid + 0.0005 cis-cetoleic acid + 0.0005 cis-erucic acid + 0.0005 cis-gondoic acid + 0.0131 cis-vaccenic acid + 0.0931 DHA + 0.0089 dihomo-gamma-linolenate + 0.0329 DPA + 0.0005 eicosanoate + 0.0005 elaidate + 0.0286 EPA + 0.0011 gamma-linolenate + 0.0005 heneicosanoic acid + 0.0005 lauric acid + 0.0005 lignocerate + 0.0177 linoleate + 0.0035 linolenate + 0.0005 margaric acid + 0.0005 mead acid + 0.0055 myristic acid + 0.0005 nervonic acid + 0.0005 nonadecylic acid + 0.0323 oleate + 0.0174 omega-3-arachidonic acid + 0.0337 palmitate + 0.0058 palmitolate + 0.0005 pentadecylic acid + 0.0005 physeteric acid + 0.4731 stearate + 0.0025 stearidonic acid + 0.0005 tricosanoic acid + 0.0005 tridecylic acid + 0.0005 ximenic acid  (cytosol)
   Evidence: PMID 16137923

16. (10Z)-heptadecenoic acid formation
   fatty acid-LD-PI pool (liver tissue) -> 0.0005 (10Z)-heptadecenoic acid + 0.0005 (11Z,14Z)-eicosadienoic acid + 0.0005 (11Z,14Z,17Z)-eicosatrienoic acid + 0.0005 (13Z)-eicosenoic acid + 0.0005 (13Z)-octadecenoic acid + 0.0005 (13Z,16Z)-docosadienoic acid + 0.0124 (4Z,7Z,10Z,13Z,16Z)-DPA + 0.0005 (6Z,9Z)-octadecadienoic acid + 0.0005 (6Z,9Z,12Z,15Z,18Z)-TPA + 0.0005 (6Z,9Z,12Z,15Z,18Z,21Z)-THA + 0.0005 (7Z)-octadecenoic acid + 0.0005 (7Z)-tetradecenoic acid + 0.0005 (9E)-tetradecenoic acid + 0.0005 (9Z,12Z,15Z,18Z)-TTA + 0.0005 (9Z,12Z,15Z,18Z,21Z)-TPA + 0.0005 10,13,16,19-docosatetraenoic acid + 0.0005 (10Z,13Z,16Z)-docosatrienoic acid + 0.0005 12,15,18,21-tetracosatetraenoic acid + 0.0005 13,16,19-docosatrienoic acid + 0.0005 7-palmitoleic acid + 0.0005 8,11-eicosadienoic acid + 0.0005 9-eicosenoic acid + 0.0005 9-heptadecylenic acid + 0.0031 adrenic acid + 0.2118 arachidonate + 0.0005 behenic acid + 0.0005 cerotic acid + 0.0005 cis-cetoleic acid + 0.0005 cis-erucic acid + 0.0005 cis-gondoic acid + 0.0266 cis-vaccenic acid + 0.0269 DHA + 0.0228 dihomo-gamma-linolenate + 0.0101 DPA + 0.0005 eicosanoate + 0.0005 elaidate + 0.0043 EPA + 0.0012 gamma-linolenate + 0.0005 heneicosanoic acid + 0.0005 lauric acid + 0.0005 lignocerate + 0.0678 linoleate + 0.0019 linolenate + 0.0005 margaric acid + 0.0005 mead acid + 0.0056 myristic acid + 0.0005 nervonic acid + 0.0005 nonadecylic acid + 0.136 oleate + 0.0179 omega-3-arachidonic acid + 0.0678 palmitate + 0.0053 palmitolate + 0.0005 pentadecylic acid + 0.0005 physeteric acid + 0.3553 stearate + 0.0027 stearidonic acid + 0.0005 tricosanoic acid + 0.0005 tridecylic acid + 0.0005 ximenic acid  (cytosol)
   Evidence: PMID 16137923

17. (2E)-dodecenoyl-CoA formation
   4(R)-hydroxy-dodec-(6Z)-enoate + CoA -> (2E)-dodecenoyl-CoA + H+ + O2  (mitochondria)

18. (2E)-dodecenoyl-CoA formation
   4(S)-hydroxy-dodec-(6Z)-enoate + CoA -> (2E)-dodecenoyl-CoA + H+ + O2  (mitochondria)

19. apoA1 formation
   HDL remnant -> 2 apoA1 + 30 H+ + 90 PC-LD pool + 25 PE-LD pool + 30 PS-LD pool + 75 SM pool  (lysosome)

20. HDL formation
   2 apoA1 + 20 cholesterol + 160 cholesterol-ester pool + 30 H+ + 90 PC-LD pool + 25 PE-LD pool + 30 PS-LD pool + 75 SM pool -> HDL  (endoplasmic reticulum)

21. 2-lysolecithin pool formation
   LDL remnant -> 25 2-lysolecithin pool + apoB100 + 110 CDP-diacylglycerol-LD-PI pool + 220 H+ + 425 PC-LD pool + 30 PE-LD pool + 160 SM pool  (lysosome)

22. LDL formation
   25 2-lysolecithin pool + apoB100 + 110 CDP-diacylglycerol-LD-PI pool + 680 cholesterol + 1515 cholesterol-ester pool + 220 H+ + 425 PC-LD pool + 30 PE-LD pool + 160 SM pool -> LDL  (endoplasmic reticulum)

23. 2-lysolecithin pool formation
   VLDL remnant -> 165 2-lysolecithin pool + apoB100 + 7 apoE + 500 cholesterol + 1645 cholesterol-ester pool + H+ + 2165 PC-LD pool + 185 PE-LD pool + PI pool + 755 SM pool  (lysosome)

24. cholesterol-ester pool formation and breakdown
   cholesterol-ester pool <-> 0.0004 cholesterol-ester-10,13,16,19-docosa + 0.0004 cholesterol-ester-10,13,16-docosa + 0.0004 cholesterol-ester-10-hepta + 0.0004 cholesterol-ester-11,14,17-eico + 0.0004 cholesterol-ester-11,14-eicosa + 0.0004 cholesterol-ester-11-docose + 0.0004 cholesterol-ester-11-eico + 0.0004 cholesterol-ester-12,15,18,21-tetracosa + 0.0004 cholesterol-ester-13,16,19-doco + 0.0004 cholesterol-ester-13,16-docosa + 0.0004 cholesterol-ester-13-docose + 0.0004 cholesterol-ester-13-eicose + 0.0004 cholesterol-ester-13-octade + 0.0004 cholesterol-ester-15-tetra + 0.0278 cholesterol-ester-4,7,10,13,16,19-doco + 0.0038 cholesterol-ester-4,7,10,13,16-docosa + 0.0116 cholesteryl (5Z,8Z,11Z,14Z,17Z)-eicosapentaenoate + 0.0004 cholesterol-ester-5,8,11-eico + 0.0004 cholesterol-ester-5-tetra + 0.0004 cholesterol-ester-6,9,12,15,18,21-tetra + 0.0004 cholesterol-ester-6,9,12,15,18-tetraco + 0.0025 cholesterol-ester-6,9,12,15-octa + 0.0004 cholesterol-ester-6,9-octa + 0.0059 cholesterol-ester-7,10,13,16,19-docosa + 0.0014 cholesterol-ester-7,10,13,16-docosa + 0.0004 cholesterol-ester-7-hexa + 0.0004 cholesterol-ester-7-octade + 0.0004 cholesterol-ester-7-tetrade + 0.0115 cholesterol-ester-8,11,14,17-eico + 0.0004 cholesterol-ester-8,11-eico + 0.0004 cholesterol-ester-9,12,15,18,21-tetra + 0.0004 cholesterol-ester-9,12,15,18-tetraco + 0.0004 cholesterol-ester-9-eicose + 0.0004 cholesterol-ester-9-heptade + 0.0004 cholesterol-ester-9-octa + 0.0004 cholesterol-ester-9-tetrade + 0.1083 cholesterol-ester-arach + 0.025 cholesterol-ester-cis-vac + 0.0215 cholesterol-ester-dihomo-gamma + 0.0004 cholesterol-ester-docosa + 0.0004 cholesterol-ester-eico + 0.0029 cholesterol-ester-gamma-lin + 0.0004 cholesterol-ester-heneico + 0.0004 cholesterol-ester-hepta + 0.0004 cholesterol-ester-hexacosa + 0.0004 cholesterol-ester-hexecose + 0.0004 cholesterol-ester-laur + 0.1915 cholesterol-ester-lin + 0.0084 cholesterol-ester-linolen + 0.0133 cholesterol-ester-myrist + 0.0004 cholesterol-ester-nanode + 0.1545 cholesterol-ester-ol + 0.222 cholesterol-ester-palm + 0.0219 cholesterol-ester-palmn + 0.0004 cholesterol-ester-penta + 0.1498 cholesterol-ester-stea + 0.0004 cholesterol-ester-tetraco + 0.0004 cholesterol-ester-trico + 0.0004 cholesterol-ester-tridec  (lysosome)

25. VLDL formation
   165 2-lysolecithin pool + apoB100 + 7 apoE + 500 cholesterol + 1645 cholesterol-ester pool + H+ + 2165 PC-LD pool + 185 PE-LD pool + PI pool + 755 SM pool + 10385 TAG-VLDL pool -> VLDL  (endoplasmic reticulum)

26. 2-lysolecithin pool formation
   chylomicron remnant -> 2-lysolecithin pool + apoB48 + apoE + 2 cholesterol + 3 cholesterol-ester pool + 2 H+ + PC-LD pool + PE-LD pool + PI pool + PS-LD pool + SM pool + 90 TAG-chylomicron pool  (lysosome)

27. (10Z)-heptadecenoic acid formation
   fatty acid-LD-PC pool (liver tissue) -> 0.0005 (10Z)-heptadecenoic acid + 0.0005 (11Z,14Z)-eicosadienoic acid + 0.0005 (11Z,14Z,17Z)-eicosatrienoic acid + 0.0005 (13Z)-eicosenoic acid + 0.0005 (13Z)-octadecenoic acid + 0.0005 (13Z,16Z)-docosadienoic acid + 0.0039 (4Z,7Z,10Z,13Z,16Z)-DPA + 0.0005 (6Z,9Z)-octadecadienoic acid + 0.0005 (6Z,9Z,12Z,15Z,18Z)-TPA + 0.0005 (6Z,9Z,12Z,15Z,18Z,21Z)-THA + 0.0005 (7Z)-octadecenoic acid + 0.0005 (7Z)-tetradecenoic acid + 0.0005 (9E)-tetradecenoic acid + 0.0005 (9Z,12Z,15Z,18Z)-TTA + 0.0005 (9Z,12Z,15Z,18Z,21Z)-TPA + 0.0005 10,13,16,19-docosatetraenoic acid + 0.0005 (10Z,13Z,16Z)-docosatrienoic acid + 0.0005 12,15,18,21-tetracosatetraenoic acid + 0.0005 13,16,19-docosatrienoic acid + 0.0005 7-palmitoleic acid + 0.0005 8,11-eicosadienoic acid + 0.0005 9-eicosenoic acid + 0.0005 9-heptadecylenic acid + 0.0011 adrenic acid + 0.0709 arachidonate + 0.0005 behenic acid + 0.0005 cerotic acid + 0.0005 cis-cetoleic acid + 0.0005 cis-erucic acid + 0.0005 cis-gondoic acid + 0.0271 cis-vaccenic acid + 0.0252 DHA + 0.0228 dihomo-gamma-linolenate + 0.0056 DPA + 0.0005 eicosanoate + 0.0005 elaidate + 0.0109 EPA + 0.0036 gamma-linolenate + 0.0005 heneicosanoic acid + 0.0005 lauric acid + 0.0005 lignocerate + 0.2479 linoleate + 0.0047 linolenate + 0.0005 margaric acid + 0.0005 mead acid + 0.0054 myristic acid + 0.0005 nervonic acid + 0.0005 nonadecylic acid + 0.1143 oleate + 0.0178 omega-3-arachidonic acid + 0.2781 palmitate + 0.0105 palmitolate + 0.0005 pentadecylic acid + 0.0005 physeteric acid + 0.1271 stearate + 0.0026 stearidonic acid + 0.0005 tricosanoic acid + 0.0005 tridecylic acid + 0.0005 ximenic acid  (endoplasmic reticulum)
   Evidence: PMID 16137923

28. Fatty acid pool formation and breakdown
   fatty acid pool <-> 0.0004 (10Z)-heptadecenoic acid + 0.0004 (11Z,14Z)-eicosadienoic acid + 0.0004 (11Z,14Z,17Z)-eicosatrienoic acid + 0.0004 (13Z)-eicosenoic acid + 0.0004 (13Z)-octadecenoic acid + 0.0004 (13Z,16Z)-docosadienoic acid + 0.0038 (4Z,7Z,10Z,13Z,16Z)-DPA + 0.0004 (6Z,9Z)-octadecadienoic acid + 0.0004 (6Z,9Z,12Z,15Z,18Z)-TPA + 0.0004 (6Z,9Z,12Z,15Z,18Z,21Z)-THA + 0.0004 (7Z)-octadecenoic acid + 0.0004 (7Z)-tetradecenoic acid + 0.0004 (9E)-tetradecenoic acid + 0.0004 (9Z,12Z,15Z,18Z)-TTA + 0.0004 (9Z,12Z,15Z,18Z,21Z)-TPA + 0.0004 10,13,16,19-docosatetraenoic acid + 0.0004 (10Z,13Z,16Z)-docosatrienoic acid + 0.0004 12,15,18,21-tetracosatetraenoic acid + 0.0004 13,16,19-docosatrienoic acid + 0.0004 7-palmitoleic acid + 0.0004 8,11-eicosadienoic acid + 0.0004 9-eicosenoic acid + 0.0004 9-heptadecylenic acid + 0.0014 adrenic acid + 0.1083 arachidonate + 0.0004 behenic acid + 0.0004 cerotic acid + 0.0004 cis-cetoleic acid + 0.0004 cis-erucic acid + 0.0004 cis-gondoic acid + 0.025 cis-vaccenic acid + 0.0278 DHA + 0.0215 dihomo-gamma-linolenate + 0.0059 DPA + 0.0004 eicosanoate + 0.0004 elaidate + 0.0116 EPA + 0.0029 gamma-linolenate + 0.0004 heneicosanoic acid + 0.0004 lauric acid + 0.0004 lignocerate + 0.1915 linoleate + 0.0084 linolenate + 0.0004 margaric acid + 0.0004 mead acid + 0.0133 myristic acid + 0.0004 nervonic acid + 0.0004 nonadecylic acid + 0.1545 oleate + 0.0115 omega-3-arachidonic acid + 0.222 palmitate + 0.0219 palmitolate + 0.0004 pentadecylic acid + 0.0004 physeteric acid + 0.1498 stearate + 0.0025 stearidonic acid + 0.0004 tricosanoic acid + 0.0004 tridecylic acid + 0.0004 ximenic acid  (endoplasmic reticulum)

29. TAG-chylomicron pool formation
   TAG-extraction -> 0.5 TAG-chylomicron pool + 0.5 TAG-VLDL pool  (extracellular)

30. 1-acylglycerol-3-phosphate pool formation and breakdown
   1-acylglycerol-3P pool <-> 0.0004 1-acylglycerol-3P-10,13,16,19-doco + 0.0004 1-acylglycerol-3P-10,13,16-docosa + 0.0004 1-acylglycerol-3P-10-heptade + 0.0004 1-acylglycerol-3P-11,14,17-eico + 0.0004 1-acylglycerol-3P-11,14-eicosa + 0.0004 1-acylglycerol-3P-11-docose + 0.0004 1-acylglycerol-3P-11-eico + 0.0004 1-acylglycerol-3P-12,15,18,21-tetra + 0.0004 1-acylglycerol-3P-13,16,19-doco + 0.0004 1-acylglycerol-3P-13,16-docosa + 0.0004 1-acylglycerol-3P-13-docose + 0.0004 1-acylglycerol-3P-13-eicose + 0.0004 1-acylglycerol-3P-13-octade + 0.0004 1-acylglycerol-3P-15-tetra + 0.0278 1-acylglycerol-3P-4,7,10,13,16,19-doco + 0.0038 1-acylglycerol-3P-4,7,10,13,16-docosa + 0.0116 1-acylglycerol-3P-5,8,11,14,17-eico + 0.0004 1-acylglycerol-3P-5,8,11-eico + 0.0004 1-acylglycerol-3P-5-tetrade + 0.0004 1-acylglycerol-3P-6,9,12,15,18,21-tetra + 0.0004 1-acylglycerol-3P-6,9,12,15,18-tetraco + 0.0025 1-acylglycerol-3P-6,9,12,15-octa + 0.0004 1-acylglycerol-3P-6,9-octa + 0.0059 1-acylglycerol-3P-7,10,13,16,19-docosa + 0.0014 1-acylglycerol-3P-7,10,13,16-docosa + 0.0004 1-acylglycerol-3P-7-hexade + 0.0004 1-acylglycerol-3P-7-octade + 0.0004 1-acylglycerol-3P-7-tetrade + 0.0115 1-acylglycerol-3P-8,11,14,17-eico + 0.0004 1-acylglycerol-3P-8,11-eico + 0.0004 1-acylglycerol-3P-9,12,15,18,21-tetra + 0.0004 1-acylglycerol-3P-9,12,15,18-tetraco + 0.0004 1-acylglycerol-3P-9-eicose + 0.0004 1-acylglycerol-3P-9-heptade + 0.0004 1-acylglycerol-3P-9-octade + 0.0004 1-acylglycerol-3P-9-tetrade + 0.1083 1-acylglycerol-3P-arach + 0.025 1-acylglycerol-3P-cis-vac + 0.0215 1-acylglycerol-3P-dihomo-gamma + 0.0004 1-acylglycerol-3P-docosa + 0.0004 1-acylglycerol-3P-eico + 0.0029 1-acylglycerol-3P-gamma-lin + 0.0004 1-acylglycerol-3P-heneico + 0.0004 1-acylglycerol-3P-heptade + 0.0004 1-acylglycerol-3P-hexacosa + 0.0004 1-acylglycerol-3P-hexecose + 0.0004 1-acylglycerol-3P-laur + 0.1915 1-acylglycerol-3P-lin + 0.0084 1-acylglycerol-3P-linolen + 0.0133 1-acylglycerol-3P-myrist + 0.0004 1-acylglycerol-3P-nanode + 0.1545 1-acylglycerol-3P-ol + 0.222 1-acylglycerol-3P-palm + 0.0219 1-acylglycerol-3P-palmn + 0.0004 1-acylglycerol-3P-pentade + 0.1498 1-acylglycerol-3P-stea + 0.0004 1-acylglycerol-3P-tetraco + 0.0004 1-acylglycerol-3P-trico + 0.0004 1-acylglycerol-3P-tridec  (cytosol)

31. 1-acylglycerol-3P-LD-TG1 pool (liver tissue) formation
   0.0001 1-acylglycerol-3P-10,13,16,19-doco + 0.0001 1-acylglycerol-3P-10,13,16-docosa + 0.0001 1-acylglycerol-3P-10-heptade + 0.0001 1-acylglycerol-3P-11,14,17-eico + 0.0001 1-acylglycerol-3P-11,14-eicosa + 0.0001 1-acylglycerol-3P-11-docose + 0.0001 1-acylglycerol-3P-11-eico + 0.0001 1-acylglycerol-3P-12,15,18,21-tetra + 0.0001 1-acylglycerol-3P-13,16,19-doco + 0.0001 1-acylglycerol-3P-13,16-docosa + 0.0001 1-acylglycerol-3P-13-docose + 0.0001 1-acylglycerol-3P-13-eicose + 0.0001 1-acylglycerol-3P-13-octade + 0.0001 1-acylglycerol-3P-15-tetra + 0.0005 1-acylglycerol-3P-4,7,10,13,16,19-doco + 0.0001 1-acylglycerol-3P-4,7,10,13,16-docosa + 0.0013 1-acylglycerol-3P-5,8,11,14,17-eico + 0.0001 1-acylglycerol-3P-5,8,11-eico + 0.0001 1-acylglycerol-3P-5-tetrade + 0.0001 1-acylglycerol-3P-6,9,12,15,18,21-tetra + 0.0001 1-acylglycerol-3P-6,9,12,15,18-tetraco + 0.0028 1-acylglycerol-3P-6,9,12,15-octa + 0.0001 1-acylglycerol-3P-6,9-octa + 0.0017 1-acylglycerol-3P-7,10,13,16,19-docosa + 0.0001 1-acylglycerol-3P-7,10,13,16-docosa + 0.0286 1-acylglycerol-3P-7-hexade + 0.0001 1-acylglycerol-3P-7-octade + 0.0001 1-acylglycerol-3P-7-tetrade + 0.0001 1-acylglycerol-3P-8,11,14,17-eico + 0.0001 1-acylglycerol-3P-8,11-eico + 0.0001 1-acylglycerol-3P-9,12,15,18,21-tetra + 0.0001 1-acylglycerol-3P-9,12,15,18-tetraco + 0.0001 1-acylglycerol-3P-9-eicose + 0.0001 1-acylglycerol-3P-9-heptade + 0.0001 1-acylglycerol-3P-9-octade + 0.0001 1-acylglycerol-3P-9-tetrade + 0.0024 1-acylglycerol-3P-arach + 0.0208 1-acylglycerol-3P-cis-vac + 0.0013 1-acylglycerol-3P-dihomo-gamma + 0.0001 1-acylglycerol-3P-docosa + 0.0001 1-acylglycerol-3P-eico + 0.0048 1-acylglycerol-3P-gamma-lin + 0.0001 1-acylglycerol-3P-heneico + 0.0001 1-acylglycerol-3P-heptade + 0.0001 1-acylglycerol-3P-hexacosa + 0.0001 1-acylglycerol-3P-hexecose + 0.0001 1-acylglycerol-3P-laur + 0.0741 1-acylglycerol-3P-lin + 0.0037 1-acylglycerol-3P-linolen + 0.0096 1-acylglycerol-3P-myrist + 0.0001 1-acylglycerol-3P-nanode + 0.122 1-acylglycerol-3P-ol + 0.64 1-acylglycerol-3P-palm + 0.0001 1-acylglycerol-3P-palmn + 0.0001 1-acylglycerol-3P-pentade + 0.082 1-acylglycerol-3P-stea + 0.0001 1-acylglycerol-3P-tetraco + 0.0001 1-acylglycerol-3P-trico + 0.0001 1-acylglycerol-3P-tridec -> 1-acylglycerol-3P-LD-TG1 pool (liver tissue)  (cytosol)
   Evidence: PMID 16137923

32. 1-acylglycerol-3P-LD-PC pool (liver tissue) formation
   0.0005 1-acylglycerol-3P-10,13,16,19-doco + 0.0005 1-acylglycerol-3P-10,13,16-docosa + 0.0005 1-acylglycerol-3P-10-heptade + 0.0005 1-acylglycerol-3P-11,14,17-eico + 0.0005 1-acylglycerol-3P-11,14-eicosa + 0.0005 1-acylglycerol-3P-11-docose + 0.0005 1-acylglycerol-3P-11-eico + 0.0005 1-acylglycerol-3P-12,15,18,21-tetra + 0.0005 1-acylglycerol-3P-13,16,19-doco + 0.0005 1-acylglycerol-3P-13,16-docosa + 0.0005 1-acylglycerol-3P-13-docose + 0.0005 1-acylglycerol-3P-13-eicose + 0.0005 1-acylglycerol-3P-13-octade + 0.0005 1-acylglycerol-3P-15-tetra + 0.0252 1-acylglycerol-3P-4,7,10,13,16,19-doco + 0.0039 1-acylglycerol-3P-4,7,10,13,16-docosa + 0.0109 1-acylglycerol-3P-5,8,11,14,17-eico + 0.0005 1-acylglycerol-3P-5,8,11-eico + 0.0005 1-acylglycerol-3P-5-tetrade + 0.0005 1-acylglycerol-3P-6,9,12,15,18,21-tetra + 0.0005 1-acylglycerol-3P-6,9,12,15,18-tetraco + 0.0026 1-acylglycerol-3P-6,9,12,15-octa + 0.0005 1-acylglycerol-3P-6,9-octa + 0.0056 1-acylglycerol-3P-7,10,13,16,19-docosa + 0.0011 1-acylglycerol-3P-7,10,13,16-docosa + 0.0105 1-acylglycerol-3P-7-hexade + 0.0005 1-acylglycerol-3P-7-octade + 0.0005 1-acylglycerol-3P-7-tetrade + 0.0178 1-acylglycerol-3P-8,11,14,17-eico + 0.0005 1-acylglycerol-3P-8,11-eico + 0.0005 1-acylglycerol-3P-9,12,15,18,21-tetra + 0.0005 1-acylglycerol-3P-9,12,15,18-tetraco + 0.0005 1-acylglycerol-3P-9-eicose + 0.0005 1-acylglycerol-3P-9-heptade + 0.0005 1-acylglycerol-3P-9-octade + 0.0005 1-acylglycerol-3P-9-tetrade + 0.0709 1-acylglycerol-3P-arach + 0.0271 1-acylglycerol-3P-cis-vac + 0.0228 1-acylglycerol-3P-dihomo-gamma + 0.0005 1-acylglycerol-3P-docosa + 0.0005 1-acylglycerol-3P-eico + 0.0036 1-acylglycerol-3P-gamma-lin + 0.0005 1-acylglycerol-3P-heneico + 0.0005 1-acylglycerol-3P-heptade + 0.0005 1-acylglycerol-3P-hexacosa + 0.0005 1-acylglycerol-3P-hexecose + 0.0005 1-acylglycerol-3P-laur + 0.2479 1-acylglycerol-3P-lin + 0.0047 1-acylglycerol-3P-linolen + 0.0054 1-acylglycerol-3P-myrist + 0.0005 1-acylglycerol-3P-nanode + 0.1143 1-acylglycerol-3P-ol + 0.2781 1-acylglycerol-3P-palm + 0.0005 1-acylglycerol-3P-palmn + 0.0005 1-acylglycerol-3P-pentade + 0.1271 1-acylglycerol-3P-stea + 0.0005 1-acylglycerol-3P-tetraco + 0.0005 1-acylglycerol-3P-trico + 0.0005 1-acylglycerol-3P-tridec -> 1-acylglycerol-3P-LD-PC pool (liver tissue)  (cytosol)
   Evidence: PMID 16137924

33. 1-acylglycerol-3P-LD-PE pool (liver tissue) formation
   0.0005 1-acylglycerol-3P-10,13,16,19-doco + 0.0005 1-acylglycerol-3P-10,13,16-docosa + 0.0005 1-acylglycerol-3P-10-heptade + 0.0005 1-acylglycerol-3P-11,14,17-eico + 0.0005 1-acylglycerol-3P-11,14-eicosa + 0.0005 1-acylglycerol-3P-11-docose + 0.0005 1-acylglycerol-3P-11-eico + 0.0005 1-acylglycerol-3P-12,15,18,21-tetra + 0.0005 1-acylglycerol-3P-13,16,19-doco + 0.0005 1-acylglycerol-3P-13,16-docosa + 0.0005 1-acylglycerol-3P-13-docose + 0.0005 1-acylglycerol-3P-13-eicose + 0.0005 1-acylglycerol-3P-13-octade + 0.0005 1-acylglycerol-3P-15-tetra + 0.0459 1-acylglycerol-3P-4,7,10,13,16,19-doco + 0.0052 1-acylglycerol-3P-4,7,10,13,16-docosa + 0.0221 1-acylglycerol-3P-5,8,11,14,17-eico + 0.0005 1-acylglycerol-3P-5,8,11-eico + 0.0005 1-acylglycerol-3P-5-tetrade + 0.0005 1-acylglycerol-3P-6,9,12,15,18,21-tetra + 0.0005 1-acylglycerol-3P-6,9,12,15,18-tetraco + 0.0025 1-acylglycerol-3P-6,9,12,15-octa + 0.0005 1-acylglycerol-3P-6,9-octa + 0.0067 1-acylglycerol-3P-7,10,13,16,19-docosa + 0.0007 1-acylglycerol-3P-7,10,13,16-docosa + 0.0327 1-acylglycerol-3P-7-hexade + 0.0005 1-acylglycerol-3P-7-octade + 0.0005 1-acylglycerol-3P-7-tetrade + 0.0163 1-acylglycerol-3P-8,11,14,17-eico + 0.0005 1-acylglycerol-3P-8,11-eico + 0.0005 1-acylglycerol-3P-9,12,15,18,21-tetra + 0.0005 1-acylglycerol-3P-9,12,15,18-tetraco + 0.0005 1-acylglycerol-3P-9-eicose + 0.0005 1-acylglycerol-3P-9-heptade + 0.0005 1-acylglycerol-3P-9-octade + 0.0005 1-acylglycerol-3P-9-tetrade + 0.2125 1-acylglycerol-3P-arach + 0.0285 1-acylglycerol-3P-cis-vac + 0.0411 1-acylglycerol-3P-dihomo-gamma + 0.0005 1-acylglycerol-3P-docosa + 0.0005 1-acylglycerol-3P-eico + 0.0011 1-acylglycerol-3P-gamma-lin + 0.0005 1-acylglycerol-3P-heneico + 0.0005 1-acylglycerol-3P-heptade + 0.0005 1-acylglycerol-3P-hexacosa + 0.0005 1-acylglycerol-3P-hexecose + 0.0005 1-acylglycerol-3P-laur + 0.1312 1-acylglycerol-3P-lin + 0.0166 1-acylglycerol-3P-linolen + 0.0319 1-acylglycerol-3P-myrist + 0.0005 1-acylglycerol-3P-nanode + 0.0619 1-acylglycerol-3P-ol + 0.1243 1-acylglycerol-3P-palm + 0.0005 1-acylglycerol-3P-palmn + 0.0005 1-acylglycerol-3P-pentade + 0.1983 1-acylglycerol-3P-stea + 0.0005 1-acylglycerol-3P-tetraco + 0.0005 1-acylglycerol-3P-trico + 0.0005 1-acylglycerol-3P-tridec -> 1-acylglycerol-3P-LD-PE pool (liver tissue)  (cytosol)
   Evidence: PMID 16137925

Subsystem: Pool reactions